One subsystem of AGORA2 Enterococcus faecium 1231502, a genome-scale metabolic model of Enterococcus faecium 1231502, version 2.01: 7 reactions and 9 genes.

reaction | equation | compartment | EC | gene rule | PMID
D-Glutamate hydro-lyase (cyclizing) | D-Glutamate <=> 5-Oxo-D-proline + H2O | cytosol | - | pheA or EFQG_RS16445 | -
glutamate racemase | D-Glutamate <=> L-glutamate | cytosol | 5.1.1.3 | 565657.5.318.peg | -
L-Alanine Transaminase | 2-Oxoglutarate + L-alanine <=> L-glutamate + Pyruvate | cytosol | 2.6.1.2 | 565657.5.427.peg | -
ATP:L-glutamate 1-phosphotransferase | ATP + L-glutamate + H+ <=> ADP + L-Glutamyl 1-phosphate | cytosol | - | E6A31_RS09165 or EFQG_RS15585 | -
Glutamine Synthetase | ATP + L-glutamate + Ammonium => ADP + L-glutamine + H+ + phosphate | cytosol | 6.3.1.2 | 565657.5.1230_18.peg | -
glutaminase | L-glutamine + H2O => L-glutamate + Ammonium | cytosol | 1.4.1.13, 1.4.7.1, 3.5.1.2, 3.5.1.38, 4.3.3.6, 6.3.4.2, 6.3.5.2, 6.3.5.4, 6.3.5.5 | 565657.5.19.peg | -
glutamate dehydrogenase (NADP) | L-glutamate + H2O + NADP+ <=> 2-Oxoglutarate + H+ + NADPH + Ammonium | cytosol | 1.4.1.4 | 565657.5.2373_8.peg | -

Subsystem: Glutamate metabolism